Cardiolipin Biosynthesis CL(i-13:0/i-14:0/i-17:0/i-12:0) (SMP0057743, PW058668)

Organism: Homo sapiens
Category: Disease

Description:
Cardiolipin (CL) is an important component of the inner mitochondrial membrane where it constitutes about 20% of the total lipid composition. It is essential for the optimal function of numerous enzymes that are involved in mitochondrial energy metabolism. (Wikipedia) Cardiolipin biosynthesis occurs mainly in the mitochondria, but there also exists an alternative synthesis route for CDP-diacylglycerol that takes place in the endoplasmic reticulum. This second route may supplement this pathway. All membrane-localized enzymes are coloured dark green in the image. First, dihydroxyacetone phosphate (or glycerone phosphate) from glycolysis is used by the cytosolic enzyme glycerol-3-phosphate dehydrogenase [NAD(+)] to synthesize sn-glycerol 3-phosphate. Second, the mitochondrial outer membrane enzyme glycerol-3-phosphate acyltransferase esterifies an acyl-group to the sn-1 position of sn-glycerol 3-phosphate to form 1-acyl-sn-glycerol 3-phosphate (lysophosphatidic acid or LPA). Third, the enzyme 1-acyl-sn-glycerol-3-phosphate acyltransferase converts LPA into phosphatidic acid (PA or 1,2-diacyl-sn-glycerol 3-phosphate) by esterifying an acyl-group to the sn-2 position of the glycerol backbone. PA is then transferred to the inner mitochondrial membrane to continue cardiolipin synthesis. Fourth, magnesium-dependent phosphatidate cytidylyltransferase catalyzes the conversion of PA into CDP-diacylglycerol. Fifth, CDP-diacylglycerol--glycerol-3-phosphate 3-phosphatidyltransferase synthesizes phosphatidylglycerophosphate (PGP). Sixth, phosphatidylglycerophosphatase and protein-tyrosine phosphatase dephosphorylates PGP to form phosphatidylglycerol (PG). Last, cardiolipin synthase catalyzes the synthesis of cardiolipin by transferring a phosphatidyl group from a second CDP-diacylglycerol to PG. It requires a divalent metal cation cofactor. Newly synthesized cardiolipins undergo remodeling, a process carried out by the enzyme tafazzin. A mutated tafazzin gene disrupts this post-synthetic remodeling and causes Barth syndrome (BTHS), an X-linked human disease (PMID: 16973164). BTHS patients seem to lack acyl specificity and consequently, many potential cardiolipin species can exist (PMID: 16226238).

Reactions and transport:
1. NADH + Dihydroxyacetone phosphate + Hydrogen Ion => NAD + Glycerol 3-phosphate; catalyst: Glycerol-3-phosphate dehydrogenase [NAD(+)], cytoplasmic (GPD1)
2. Isotridecanoyl-CoA + Glycerol 3-phosphate => Coenzyme A + LPA(i-13:0/0:0); catalyst: Glycerol-3-phosphate acyltransferase 1, mitochondrial (GPAM)
3. LPA(i-13:0/0:0) + Isotetradecanoyl-CoA => Coenzyme A + PA(i-13:0/i-14:0); catalyst: 1-acyl-sn-glycerol-3-phosphate acyltransferase epsilon (AGPAT5)
4. Cytidine triphosphate + PA(i-13:0/i-14:0) => CDP-DG(i-13:0/i-14:0) + Pyrophosphate; catalyst: Phosphatidate cytidylyltransferase 2 (CDS2); EC 2.7.7.41
5. CDP-DG(i-13:0/i-14:0) + Glycerol 3-phosphate => Cytidine monophosphate + PGP(i-13:0/i-14:0); catalyst: CDP-diacylglycerol--glycerol-3-phosphate 3-phosphatidyltransferase, mitochondrial (PGS1); EC 2.7.8.5
6. Water + PGP(i-13:0/i-14:0) => Phosphate + PG(i-13:0/i-14:0); catalyst: Phosphatidylglycerophosphatase and protein-tyrosine phosphatase 1 (PTPMT1)
7. PG(i-13:0/i-14:0) + CDP-DG(i-17:0/i-12:0) => Cytidine monophosphate + CL(i-13:0/i-14:0/i-17:0/i-12:0); catalyst: Cardiolipin synthase (CRLS1)

Linked pathways:
Glycolysis via Dihydroxyacetone phosphate

Proteins:
Phosphatidate cytidylyltransferase 2 (CDS2, O95674); Cardiolipin synthase (CRLS1, Q9UJA2); CDP-diacylglycerol--glycerol-3-phosphate 3-phosphatidyltransferase, mitochondrial (PGS1, Q32NB8); Glycerol-3-phosphate acyltransferase 1, mitochondrial (GPAM, Q9HCL2); Glycerol-3-phosphate dehydrogenase [NAD(+)], cytoplasmic (GPD1, P21695); Phosphatidylglycerophosphatase and protein-tyrosine phosphatase 1 (PTPMT1, Q8WUK0); 1-acyl-sn-glycerol-3-phosphate acyltransferase epsilon (AGPAT5, Q9NUQ2)

Metabolites:
CDP-DG(i-13:0/i-14:0); CDP-DG(i-17:0/i-12:0); CL(i-13:0/i-14:0/i-17:0/i-12:0); Coenzyme A; Cytidine monophosphate; Cytidine triphosphate; Dihydroxyacetone phosphate; Glycerol 3-phosphate; Hydrogen Ion; Isotetradecanoyl-CoA; Isotridecanoyl-CoA; LPA(i-13:0/0:0); NAD; NADH; PA(i-13:0/i-14:0); PG(i-13:0/i-14:0); PGP(i-13:0/i-14:0); Phosphate; Pyrophosphate; Water

References:
PMID 16678169, PMID 21173190, PMID 22409430, PMID 18238778, PMID 16460752, PMID 24549054, PMID 7772607, PMID 14702039, PMID 17974005